Nucleotide interconversion in Streptococcus mutans TCI 294
Subsystem of AGORA2 Streptococcus mutans TCI 294, a genome-scale metabolic model of Streptococcus mutans TCI 294, version 2.01. It holds 49 reactions and 49 genes.

reaction | equation | compartment | EC | gene rule | PMID
ADK1: Adenylate Kinase | AMP + ATP ⇌ 2 ADP | cytosol | 2.7.4.3 | KCE_RS0108920 or I6L88_RS07980 | -
ADNCYC: Adenylate Cyclase | ATP → 3,5-cyclic AMP(1-) + Diphosphate | cytosol | 4.6.1.1 | (KCE_RS0104730 or I6L88_RS04170) or (I6L88_RS04170 or KCE_RS0104730) | -
ADPRDP: ADPribose Diphosphatase | ADPribose + H2O → AMP + 2 H+ + alpha-D-Ribose 5-phosphate | cytosol | 3.6.1.13 | I6L88_RS01585 or WP_002263556.1 or KCE_RS0106290 or KCE_RS0107310 | -
ADSS: Adenylosuccinate Synthase | L-aspartate + GTP + IMP → N6-(1,2-Dicarboxyethyl)-AMP + GDP + 2 H+ + phosphate | cytosol | 6.3.4.4 | KCE_RS0101175 or WP_002262728.1 | -
BPNT: 3, 5-Bisphosphate Nucleotidase | H2O + adenosine 3,5-bismonophosphate(4-) → AMP + phosphate | cytosol | 3.1.3.7, 3.1.3.97 | - | -
CYTDK1: ATPcytidine 5-Phosphotransferase | ATP + Cytidine → ADP + CMP + H+ | cytosol | 2.7.1.213, 2.7.1.48 | KCE_RS0106185 or WP_002262709.1 | -
CYTDK2: cytidine kinase (GTP) | Cytidine + GTP → CMP + GDP + H+ | cytosol | 2.7.1.213, 2.7.1.48 | KCE_RS0106185 or WP_002262709.1 | -
CYTDK3: ITPcytidine 5-phosphotransferase | Cytidine + ITP(3-) → CMP + H+ + IDP(3-) | cytosol | 2.7.4.14 | KCE_RS0103130 or WP_002266688.1 | -
CYTK1: Cytidylate Kinase (CMP) | ATP + CMP ⇌ ADP + CDP | cytosol | 2.7.4.14, 2.7.4.25 | WP_002266688.1 or KCE_RS0103130 | -
RNDR3: Ribonucleoside-Diphosphate Reductase (CDP) | CDP + Reduced thioredoxin → dCDP + H2O + Oxidized thioredoxin | cytosol | 1.17.4.1 | KCE_RS0107980 and KCE_RS0103030 and KCE_RS0103025 | -
CYTK2: Cytidylate Kinase (dCMP) | ATP + dCMP ⇌ ADP + dCDP | cytosol | 2.7.4.13, 2.7.4.14, 2.7.4.25 | WP_002266688.1 or KCE_RS0103130 | -
DGK1: Deoxyguanylate Kinase (dGMP:ATP) | ATP + dGMP ⇌ ADP + dGDP | cytosol | 2.7.4.12, 2.7.4.13, 2.7.4.8 | (KCE_RS0102135 or WP_002266356.1) or (WP_002266356.1 or KCE_RS0102135) | -
DURIK1: Deoxyuridine Kinase (ATP:Deoxyuridine) | ATP + Deoxyuridine → ADP + dUMP + H+ | cytosol | 2.7.1.145, 2.7.1.21 | KCE_RS0104905 or WP_002266760.1 | -
TMDS: Thymidylate Synthase | dUMP + 5,10-Methylenetetrahydrofolate → 7,8-Dihydrofolate + dTMP | cytosol | 2.1.1.45 | KCE_RS0104220 or I6L88_RS04600 | -
DTMPK: DTMP Kinase | ATP + dTMP → ADP + dTDP | cytosol | 2.7.4.12, 2.7.4.13, 2.7.4.9 | KCE_RS0107450 or tmk | -
NDPK4: Nucleoside-Diphosphate Kinase (ATP:dTDP) | ATP + dTDP ⇌ ADP + dTTP | cytosol | 2.7.4.6 | - | -
URIDK3: ATP:dUMP Phosphotransferase | ATP + dUMP ⇌ ADP + dUDP | cytosol | 3.2.1.18 | (WP_002266356.1 or KCE_RS0102135) or tmk | -
DURIPP: Deoxyuridine Phosphorylase | Deoxyuridine + phosphate ⇌ 2-Deoxy-D-ribose 1-phosphate + uracil | cytosol | 2.4.2.1, 2.4.2.2, 2.4.2.3, 2.4.2.4 | (KCE_RS0105535 or KCE_RS0105545) or (KCE_RS0105080 or WP_019321236.1) or (WP_002264102.1 or WP_002289755.1 or WP_002263785.1) | -
GK1: Guanylate Kinase (GMP:ATP) | ATP + GMP ⇌ ADP + GDP | cytosol | 2.7.4.8 | (WP_002266356.1 or KCE_RS0102135) or (KCE_RS0102135 or WP_002266356.1) | -
IMPD: IMP Dehydrogenase | H2O + IMP + NAD+ → H+ + NADH + Xanthosine 5-phosphate | cytosol | 1.1.1.205 | KCE_RS0109625 or WP_002262457.1 | -
NTD10: 5-Nucleotidase (XMP) | H2O + Xanthosine 5-phosphate → phosphate + xanthosine | cytosol | 3.1.3.5 | WP_019320717.1 or KCE_RS0105465 or WP_032525270.1 | -
PUNP7: Purine-Nucleoside Phosphorylase (Xanthosine) | phosphate + xanthosine ⇌ alpha-D-Ribose 1-phosphate + Xanthine | cytosol | 2.4.2.-, 2.4.2.1 | (KCE_RS0105535 or KCE_RS0105545) or (WP_002264102.1 or WP_002289755.1 or WP_002263785.1) | -
PUNP1: Purine-Nucleoside Phosphorylase (Adenosine) | Adenosine + phosphate ⇌ Adenine + alpha-D-Ribose 1-phosphate | cytosol | 2.4.2.1 | (KCE_RS0105535 or KCE_RS0105545) or (WP_002263785.1 or WP_002289755.1 or WP_002264102.1) | -
r1384: Guanosine Aminohydrolase | Guanosine + H2O + H+ ⇌ Ammonium + xanthosine | cytosol | 3.5.4.15 | WP_019312567.1 or KCE_RS0105680 | -
INSH: Inosine hydrolase | H2O + Inosine → Hypoxanthine + D-ribose | cytosol | 3.2.2.8 | WP_002272917.1 | -
NDPK1: Nucleoside-Diphosphate Kinase (ATP:GDP) | ATP + GDP ⇌ ADP + GTP | cytosol | 2.7.4.6 | - | -
NDPK2: Nucleoside-Diphosphate Kinase (ATP:UDP) | ATP + UDP ⇌ ADP + UTP | cytosol | 2.7.4.6 | - | -
CTPS1: CTP Synthase (NH3) | ATP + Ammonium + UTP → ADP + CTP + 2 H+ + phosphate | cytosol | 6.3.4.2 | KCE_RS0100420 or (WP_002271220.1 or KCE_RS0101480) | -
RNTR3: ribonucleoside-triphosphate reductase (CTP) | CTP + Reduced thioredoxin → dCTP + H2O + Oxidized thioredoxin | cytosol | 1.17.4.2 | KCE_RS0109245 | -
CYTDK4: UTPcytidine 5-phosphotransferase | Cytidine + UTP → CMP + H+ + UDP | cytosol | 2.7.1.48 | KCE_RS0106185 or WP_002262709.1 | -
RNTR4: ribonucleoside-triphosphate reductase (UTP) | Reduced thioredoxin + UTP → dUTP + H2O + Oxidized thioredoxin | cytosol | 1.17.4.2 | KCE_RS0109245 | -
NPPH: ATP:nucleoside-phosphate phosphotransferase | ATP + Nucleoside phosphate ⇌ ADP + Nucleoside diphosphate | cytosol | - | KCE_RS0102135 or WP_002266356.1 | -
NTD6: 5-Nucleotidase (dAMP) | dAMP(2-) + H2O → 2-deoxyadenosine + phosphate | cytosol | 3.1.3.5, 3.1.3.89 | WP_032525270.1 or WP_019320717.1 or KCE_RS0105465 | -
DADA: Deoxyadenosine Deaminase | 2-deoxyadenosine + H2O + H+ → Deoxyinosine + Ammonium | cytosol | 3.5.4.4 | KCE_RS0105835 or WP_032497965.1 | -
NTD7: 5-Nucleotidase (AMP) | AMP + H2O → Adenosine + phosphate | cytosol | 3.1.3.5 | WP_032525270.1 or WP_019320717.1 or KCE_RS0105465 | -
ADNK1: Adenosine Kinase | Adenosine + ATP → ADP + AMP + H+ | cytosol | 2.7.1.20, 2.7.1.74 | KCE_RS0107210 or WP_019315432.1 | -
NTD8: 5-Nucleotidase (dGMP) | dGMP + H2O → Deoxyguanosine + phosphate | cytosol | 3.1.3.5, 3.1.3.89 | WP_032525270.1 or KCE_RS0105465 or WP_019320717.1 | -
NTD9: 5-Nucleotidase (GMP) | GMP + H2O → Guanosine + phosphate | cytosol | 3.1.3.5 | WP_019320717.1 or KCE_RS0105465 or WP_032525270.1 | -
RNDR1: Ribonucleoside-Diphosphate Reductase (ADP) | ADP + Reduced thioredoxin → dADP + H2O + Oxidized thioredoxin | cytosol | 1.17.4.1 | KCE_RS0103030 and KCE_RS0107980 and KCE_RS0103025 | -
GK2: guanylate kinase (GMPdATP) | dATP + GMP ⇌ dADP + GDP | cytosol | 2.7.4.8 | KCE_RS0102135 or WP_002266356.1 | -
r0345: ATP:AMP Phosphotransferase Ec:2.7.4.11 | ATP + dAMP(2-) ⇌ ADP + dADP | cytosol | 2.7.4.11 | KCE_RS0108920 or I6L88_RS07980 | -
RNDR2: Ribonucleoside-Diphosphate Reductase (GDP) | GDP + Reduced thioredoxin → dGDP + H2O + Oxidized thioredoxin | cytosol | 1.17.4.1 | KCE_RS0103025 and KCE_RS0103030 and KCE_RS0107980 | -
RNDR4: Ribonucleoside-Diphosphate Reductase (UDP) | Reduced thioredoxin + UDP → dUDP + H2O + Oxidized thioredoxin | cytosol | 1.17.4.1 | KCE_RS0107980 and KCE_RS0103030 and KCE_RS0103025 | -
RNTR1: ribonucleoside-triphosphate reductase (ATP) | ATP + Reduced thioredoxin → dATP + H2O + Oxidized thioredoxin | cytosol | 1.17.4.2 | KCE_RS0109245 | -
RNTR2: ribonucleoside-triphosphate reductase (GTP) | GTP + Reduced thioredoxin → dGTP + H2O + Oxidized thioredoxin | cytosol | 1.17.4.2 | KCE_RS0109245 | -
NTPTP1: Nucleoside triphosphate tripolyhydrolase | dGTP + H2O → Deoxyguanosine + triphosphate(5-) | cytosol | 3.1.5.1 | KCE_RS0103240 | -
ADK2: adenylate kinase (Inorganic triphosphate) | AMP + triphosphate(5-) ⇌ ADP + Diphosphate | cytosol | 2.7.4.3 | KCE_RS0108920 or I6L88_RS07980 | -
TMDK1: Thymidine Kinase (ATP:Thymidine) | ATP + Thymidine → ADP + dTMP + H+ | cytosol | 2.7.1.145, 2.7.1.21 | KCE_RS0104905 or WP_002266760.1 | -
UMPK: UMP Kinase | ATP + UMP ⇌ ADP + UDP | cytosol | 2.7.4.14, 2.7.4.22, 2.7.4.4 | (KCE_RS0108920 or I6L88_RS07980) or (KCE_RS0102135 or WP_002266356.1) | -

Genes: KCE_RS0108920, I6L88_RS07980, KCE_RS0104730, I6L88_RS04170, KCE_RS0107210, WP_019315432.1, I6L88_RS01585, WP_002263556.1, KCE_RS0106290, KCE_RS0107310, KCE_RS0101175, WP_002262728.1, KCE_RS0100420, WP_002271220.1, KCE_RS0101480, KCE_RS0106185, WP_002262709.1, KCE_RS0103130, WP_002266688.1, KCE_RS0105835, WP_032497965.1, KCE_RS0102135, WP_002266356.1, KCE_RS0107450, tmk, KCE_RS0104905, WP_002266760.1, KCE_RS0105535, KCE_RS0105545, KCE_RS0105080, WP_019321236.1, WP_002264102.1, WP_002289755.1, WP_002263785.1, KCE_RS0109625, WP_002262457.1, WP_002272917.1, WP_019320717.1, KCE_RS0105465, WP_032525270.1, KCE_RS0103240, KCE_RS0103030, KCE_RS0107980, KCE_RS0103025, KCE_RS0109245, KCE_RS0104220, I6L88_RS04600, WP_019312567.1, KCE_RS0105680